One subsystem of Nogales2008 - Genome-scale metabolic network of Pseudomonas putida (iJN746) (ankueken/network_reduction_by_balanced_complexes), a genome-scale metabolic model of Pseudomonas putida KT2440: 30 reactions and 15 genes.
The model file names no subsystems; reactions are grouped by the subsystem or pathway that their identifiers have in BiGG, VMH, KEGG or MetaCyc, so a group may be only a fragment of its pathway.

- CO2 [periplasm] → CO2 [cytosol]. CO2 transporter via diffusion (periplasm), no gene assigned.
- H2O [periplasm] → H2O [cytosol]. H2O transport via diffusion (periplasm), no gene assigned.
- CO2 [cytosol] → CO2 [periplasm]. CO2 transporter via diffusion (periplasm), no gene assigned.
- H2O [cytosol] → H2O [periplasm]. H2O transport via diffusion (periplasm), no gene assigned.
- 2-Dehydro-D-gluconate [periplasm] + H+ [periplasm] → 2-Dehydro-D-gluconate [cytosol] + H+ [cytosol]. 2-ketogluconate transporter, encoded by PP_3377.
- 2-Dehydro-D-gluconate [cytosol] + H+ [cytosol] → 2-Dehydro-D-gluconate [periplasm] + H+ [periplasm]. 2-ketogluconate transporter, encoded by PP_3377.
- 2-Oxoglutarate [periplasm] + H+ [periplasm] → 2-Oxoglutarate [cytosol] + H+ [cytosol]. 2-oxoglutarate reversible transport via symport (periplasm), encoded by PP_1400.
- 2-Oxoglutarate [cytosol] + H+ [cytosol] → 2-Oxoglutarate [periplasm] + H+ [periplasm]. 2-oxoglutarate reversible transport via symport (periplasm), encoded by PP_1400.
- Citrate [periplasm] + H+ [periplasm] → Citrate [cytosol] + H+ [cytosol]. citrate transport in via proton symport, encoded by PP_2703 or PP_0147 or PP_2057.
- Citrate [cytosol] + H+ [cytosol] → Citrate [periplasm] + H+ [periplasm]. citrate transport in via proton symport, encoded by PP_2703 or PP_0147 or PP_2057.
- H+ [periplasm] + D-Lactate [periplasm] → H+ [cytosol] + D-Lactate [cytosol]. D-lactate transport via proton symport (periplasm), encoded by PP_4735.
- H+ [cytosol] + D-Lactate [cytosol] → H+ [periplasm] + D-Lactate [periplasm]. D-lactate transport via proton symport (periplasm), encoded by PP_4735.
- D-Gluconate [periplasm] + H+ [periplasm] → D-Gluconate [cytosol] + H+ [cytosol]. D-gluconate transport via proton symport, reversible (periplasm), encoded by PP_3417.
- D-Gluconate [cytosol] + H+ [cytosol] → D-Gluconate [periplasm] + H+ [periplasm]. D-gluconate transport via proton symport, reversible (periplasm), encoded by PP_3417.
- ATP [cytosol] + D-Glucose [periplasm] + H2O [cytosol] → ADP [cytosol] + D-Glucose [cytosol] + H+ [cytosol] + Phosphate [cytosol]. D-glucose transport via ABC system (periplasm) (EC 3.6.3.17), encoded by PP_1015 and PP_1017 and PP_1016 and PP_1018.
- ADP [cytosol] + D-Glucose [cytosol] + H+ [cytosol] + Phosphate [cytosol] → ATP [cytosol] + D-Glucose [periplasm] + H2O [cytosol]. D-glucose transport via ABC system (periplasm) (EC 3.6.3.17), encoded by PP_1015 and PP_1017 and PP_1016 and PP_1018.
- D-Glyceraldehyde [periplasm] → D-Glyceraldehyde [cytosol]. Glyceraldehyde facilitated diffusion (periplasm), encoded by PP_1076.
- D-Glyceraldehyde [cytosol] → D-Glyceraldehyde [periplasm]. Glyceraldehyde facilitated diffusion (periplasm), encoded by PP_1076.
- Glycolate [periplasm] + H+ [periplasm] → Glycolate [cytosol] + H+ [cytosol]. glycolate transport via proton symport, reversible (periplasm), encoded by PP_4735.
- Glycolate [cytosol] + H+ [cytosol] → Glycolate [periplasm] + H+ [periplasm]. glycolate transport via proton symport, reversible (periplasm), encoded by PP_4735.
- Glycerol [cytosol] → Glycerol [periplasm]. glycerol transport via channel (periplasm), encoded by PP_1076.
- Glycerol [periplasm] → Glycerol [cytosol]. glycerol transport via channel (periplasm), encoded by PP_1076.
- H+ [periplasm] + Isocitrate [periplasm] → H+ [cytosol] + Isocitrate [cytosol]. isocitrate transport in via proton symport, encoded by PP_2057 or PP_2703 or PP_0147.
- H+ [cytosol] + Isocitrate [cytosol] → H+ [periplasm] + Isocitrate [periplasm]. isocitrate transport in via proton symport, encoded by PP_2057 or PP_2703 or PP_0147.
- H+ [periplasm] + L-Phenylalanine [periplasm] → H+ [cytosol] + L-Phenylalanine [cytosol]. L-phenylalanine reversible transport via proton symport (periplasm), encoded by PP_4492 or PP_4495.
- H+ [cytosol] + L-Phenylalanine [cytosol] → H+ [periplasm] + L-Phenylalanine [periplasm]. L-phenylalanine reversible transport via proton symport (periplasm), encoded by PP_4492 or PP_4495.
- H+ [periplasm] + L-Serine [periplasm] → H+ [cytosol] + L-Serine [cytosol]. L-serine reversible transport via proton symport (periplasm), encoded by PP_3589.
- H+ [cytosol] + L-Serine [cytosol] → H+ [periplasm] + L-Serine [periplasm]. L-serine reversible transport via proton symport (periplasm), encoded by PP_3589.
- H+ [periplasm] + L-Tyrosine [periplasm] → H+ [cytosol] + L-Tyrosine [cytosol]. L-tyrosine reversible transport via proton symport (periplasm), encoded by PP_4492 or PP_4495.
- H+ [cytosol] + L-Tyrosine [cytosol] → H+ [periplasm] + L-Tyrosine [periplasm]. L-tyrosine reversible transport via proton symport (periplasm), encoded by PP_4492 or PP_4495.

Genes: PP_3377, PP_1400, PP_2703, PP_0147, PP_2057, PP_4735, PP_3417, PP_1015, PP_1017, PP_1016, PP_1018, PP_1076, PP_4492, PP_4495, PP_3589

Subsystem: Transport, Inner Membrane